One subsystem of B_wexlerae (DriesClose/Validation-PaRMMoSaHN), a genome-scale metabolic model of an organism or community that the file does not name: 3 reactions and 4 genes.

reaction | equation | compartment | EC | gene rule | PMID
Formate:NADP+ oxidoreductase | NADP + Formate → CO2 + NADPH | cytosol | 1.17.1.10 | KMAKEL_18900 | -
carbon monoxide dehydrogenase/acetyl-CoA synthase (CODH/ACS) | H+ + Acetyl-CoA + H4MPT → CoA + CO + 5-Methyl-H4MPT | cytosol | 2.3.1.169 | KMAKEL_16310 or KMAKEL_16320 or KMAKEL_16325 | - Closed in the default model.
carbon-monoxide,water:ferredoxin oxidoreductase | H2O + 2 Oxidizedferredoxin + CO ⇌ 3 H+ + CO2 + 2 Reducedferredoxin | cytosol | 1.2.7.4 | KMAKEL_16310 | -

Genes: KMAKEL_18900, KMAKEL_16310, KMAKEL_16320, KMAKEL_16325

Subsystem: carbon tetrachloride degradation II